Pathway: Metabolic pathways - Thalassospira sp. B30-1 (part 2 of 4)
KEGG pathway thad01100
Organism: Thalassospira sp. B30-1 (Prokaryotes > Bacteria > Alphaproteobacteria > Thalassospira)
Derived from the reference map by orthology, which does not show that the pathway is active here.
Only part of this genome's gene assignments is listed here.

Denitrification, nitrate => nitrogen (module M00529, complete in this genome)
Alternative to step 1: Nitrate <=> Nitrite. 2 Ferrocytochrome + Nitrate <=> 2 Ferricytochrome + Nitrite + H2O (R03071, EC 1.9.6.1). Catalysed by nitrate reductase (cytochrome): napA.
2) Nitrite <=> Nitric oxide. Reaction R00783 or R00785.
3) Nitric oxide <=> Nitrous oxide. Reaction R00294.
4) Nitrous oxide <=> Nitrogen. Nitrogen + 2 Ferricytochrome c + H2O <=> Nitrous oxide + 2 Ferrocytochrome c + 2 H+ (R02804, EC 1.7.2.4). Catalysed by nitrous-oxide reductase: nosZ (IT971_17245).

Assimilatory nitrate reduction, nitrate => ammonia (module M00531, complete in this genome)
1) Nitrate <=> Nitrite. Reaction R00798 (napA), as in step 1 of module M00529.
2) Nitrite <=> Ammonia. Ammonia + 3 NAD+ + 2 H2O <=> Nitrite + 3 NADH + 3 H+ (R00787, EC 1.7.1.4). Catalysed by nitrite reductase [NAD(P)H] small subunit: nirD (IT971_13550). Alternatively: Ammonia + 3 NADP+ + 2 H2O <=> Nitrite + 3 NADPH + 3 H+ (R00789, EC 1.7.1.4). Catalysed by nitrite reductase [NAD(P)H] small subunit: nirD.

Leucine biosynthesis, 2-oxoisovalerate => 2-oxoisocaproate (module M00432, complete in this genome)
1) 3-Methyl-2-oxobutanoic acid + Acetyl-CoA <=> alpha-Isopropylmalate. Reaction R01213.
2) alpha-Isopropylmalate => (2R,3S)-3-Isopropylmalate. alpha-Isopropylmalate <=> 2-Isopropylmaleate + H2O (R03968, EC 4.2.1.33). Catalysed by 3-isopropylmalate/(R)-2-methylmalate dehydratase large subunit: leuC (IT971_01440); 3-isopropylmalate/(R)-2-methylmalate dehydratase small subunit: leuD (IT971_01430). Then: (2R,3S)-3-Isopropylmalate <=> 2-Isopropylmaleate + H2O (R04001, EC 4.2.1.33). Catalysed by 3-isopropylmalate/(R)-2-methylmalate dehydratase large subunit: leuC; 3-isopropylmalate/(R)-2-methylmalate dehydratase small subunit: leuD.
3) (2R,3S)-3-Isopropylmalate <=> 4-Methyl-2-oxopentanoate. (2R,3S)-3-Isopropylmalate + NAD+ <=> (2S)-2-Isopropyl-3-oxosuccinate + NADH + H+ (R04426, EC 1.1.1.85). Catalysed by 3-isopropylmalate dehydrogenase: leuB (IT971_01425). Then: 4-Methyl-2-oxopentanoate + CO2 <=> (2S)-2-Isopropyl-3-oxosuccinate (R01652). Non-enzymatic.

Pyrimidine deoxyribonucleotide biosynthesis, UDP => dTTP (module M00938, complete in this genome)
1) UDP <=> dUDP. Reaction R02018.
2) dUDP <=> dUTP. ATP + dUDP <=> ADP + dUTP (R02331, EC 2.7.4.6). Catalysed by nucleoside-diphosphate kinase: ndk (IT971_06250).
3) dUTP <=> dUMP. dUTP + H2O <=> dUMP + Diphosphate (R02100, EC 3.6.1.23). Catalysed by dUTP diphosphatase: dut (IT971_21690).
4) dUMP <=> dTMP. Reaction R02101 or R06613.
5) dTMP <=> dTDP. Reaction R02094.
6) dTDP <=> dTTP. ATP + dTDP <=> ADP + dTTP (R02093, EC 2.7.4.6). Catalysed by nucleoside-diphosphate kinase: ndk.

Ectoine degradation, ectoine => aspartate (module M00919, complete in this genome)
1) Ectoine <=> N(alpha)-Acetyl-L-2,4-diaminobutyrate. Ectoine + H2O <=> N(alpha)-Acetyl-L-2,4-diaminobutyrate (R09800, EC 3.5.4.44). Catalysed by ectoine hydrolase: doeA (IT971_02335).
2) N(alpha)-Acetyl-L-2,4-diaminobutyrate <=> L-2,4-Diaminobutanoate. N(alpha)-Acetyl-L-2,4-diaminobutyrate + H2O <=> L-2,4-Diaminobutanoate + Acetate (R09801, EC 3.5.1.125). Catalysed by N2-acetyl-L-2,4-diaminobutanoate deacetylase: doeB (IT971_02330).
3) L-2,4-Diaminobutanoate <=> L-Aspartate 4-semialdehyde. Reaction R06977 (ectB), as in step 3 of module M00033.
4) L-Aspartate 4-semialdehyde <=> L-Aspartate. Reaction R09805.

Adenine ribonucleotide biosynthesis, IMP => ADP,ATP (module M00049, complete in this genome)
1) IMP <=> N6-(1,2-Dicarboxyethyl)-AMP. Reaction R01135.
2) N6-(1,2-Dicarboxyethyl)-AMP <=> AMP. Reaction R01083.
3) AMP <=> ADP. ATP + AMP <=> 2 ADP (R00127, EC 2.7.4.3). Catalysed by adenylate kinase: IT971_05885.
4) ADP <=> ATP. ATP + NDP <=> ADP + Nucleoside triphosphate (R00331, EC 2.7.4.6). Catalysed by nucleoside-diphosphate kinase: ndk.

Entner-Doudoroff pathway, glucose-6P => glyceraldehyde-3P + pyruvate (module M00008, complete in this genome)
1) beta-D-Glucose 6-phosphate <=> D-Glucono-1,5-lactone 6-phosphate. beta-D-Glucose 6-phosphate + NADP+ <=> D-Glucono-1,5-lactone 6-phosphate + NADPH + H+ (R02736, EC 1.1.1.363, 1.1.1.49). Catalysed by glucose-6-phosphate 1-dehydrogenase: zwf (IT971_05505).
2) D-Glucono-1,5-lactone 6-phosphate <=> 6-Phospho-D-gluconate. D-Glucono-1,5-lactone 6-phosphate + H2O <=> 6-Phospho-D-gluconate (R02035, EC 3.1.1.31). Catalysed by 6-phosphogluconolactonase: pgl (IT971_05510).
3) 6-Phospho-D-gluconate <=> 2-Dehydro-3-deoxy-6-phospho-D-gluconate. Reaction R02036.
4) 2-Dehydro-3-deoxy-6-phospho-D-gluconate <=> D-Glyceraldehyde 3-phosphate + Pyruvate. Reaction R05605.

Proline degradation, proline => glutamate (module M00970, complete in this genome)
1) L-Proline <=> (S)-1-Pyrroline-5-carboxylate. L-Proline + Quinone <=> (S)-1-Pyrroline-5-carboxylate + Hydroquinone (R01253, EC 1.5.5.2). Catalysed by RHH-type transcriptional regulator, proline utilization regulon repressor / proline dehydrogenase / delta 1-pyrroline-5-carboxylate dehydrogenase: putA (IT971_12820).
2) (S)-1-Pyrroline-5-carboxylate <=> L-Glutamate 5-semialdehyde. L-Glutamate 5-semialdehyde <=> (S)-1-Pyrroline-5-carboxylate + H2O (R03314). Non-enzymatic.
3) L-Glutamate 5-semialdehyde <=> L-Glutamate. L-Glutamate 5-semialdehyde + NADP+ + H2O <=> L-Glutamate + NADPH + H+ (R13148, EC 1.2.1.88). Catalysed by RHH-type transcriptional regulator, proline utilization regulon repressor / proline dehydrogenase / delta 1-pyrroline-5-carboxylate dehydrogenase: putA.

Tetrahydrofolate biosynthesis, GTP => THF (module M00126, partly present)
1) GTP <=> Formamidopyrimidine nucleoside triphosphate. Reaction R00428 (folE), as in step 1 of module M00988.
2) Formamidopyrimidine nucleoside triphosphate <=> 2,5-Diaminopyrimidine nucleoside triphosphate. Reaction R05046 (folE), as in step 2 of module M00988.
3) 2,5-Diaminopyrimidine nucleoside triphosphate <=> 2,5-Diamino-6-(5'-triphosphoryl-3',4'-trihydroxy-2'-oxopentyl)-amino-4-oxopyrimidine. Reaction R05048 (folE), as in step 3 of module M00988.
4) 2,5-Diamino-6-(5'-triphosphoryl-3',4'-trihydroxy-2'-oxopentyl)-amino-4-oxopyrimidine <=> 7,8-Dihydroneopterin 3'-triphosphate. Reaction R04639 (folE), as in step 4 of module M00988.
5) 7,8-Dihydroneopterin 3'-triphosphate <=> Dihydroneopterin phosphate. Reaction R04638.
6) Dihydroneopterin phosphate <=> 7,8-Dihydroneopterin. Reaction R04621.
Alternative to steps 5-6: 7,8-Dihydroneopterin 3'-triphosphate <=> 7,8-Dihydroneopterin. 7,8-Dihydroneopterin 3'-triphosphate + 3 H2O <=> 7,8-Dihydroneopterin + 3 Orthophosphate (R04620, EC 3.1.3.1). Catalysed by alkaline phosphatase: IT971_15760.
7) 7,8-Dihydroneopterin <=> 6-(Hydroxymethyl)-7,8-dihydropterin. 7,8-Dihydroneopterin <=> Glycolaldehyde + 6-(Hydroxymethyl)-7,8-dihydropterin (R03504, EC 4.1.2.25). Catalysed by 7,8-dihydroneopterin aldolase/epimerase/oxygenase: folB (IT971_18950).
8) 6-(Hydroxymethyl)-7,8-dihydropterin <=> 6-Hydroxymethyl-7,8-dihydropterin diphosphate. ATP + 6-(Hydroxymethyl)-7,8-dihydropterin <=> AMP + 6-Hydroxymethyl-7,8-dihydropterin diphosphate (R03503, EC 2.7.6.3). Catalysed by 2-amino-4-hydroxy-6-hydroxymethyldihydropteridine diphosphokinase: folK (IT971_10855).
9) From the product of step 7: 6-(Hydroxymethyl)-7,8-dihydropterin <=> Dihydropteroate. 6-(Hydroxymethyl)-7,8-dihydropterin + 4-Aminobenzoate <=> Dihydropteroate + H2O (R03066, EC 2.5.1.15). Catalysed by dihydropteroate synthase: folP (IT971_06960).
10) From the product of step 8: 6-Hydroxymethyl-7,8-dihydropterin diphosphate <=> Dihydropteroate. 6-Hydroxymethyl-7,8-dihydropterin diphosphate + 4-Aminobenzoate <=> Diphosphate + Dihydropteroate (R03067, EC 2.5.1.15). Catalysed by dihydropteroate synthase: folP.
11) Dihydropteroate <=> Dihydrofolate. Reaction R02237.
12) Dihydrofolate <=> Tetrahydrofolate. Reaction R00936 or R00939.

Pentose phosphate pathway (Pentose phosphate cycle) (module M00004, partly present)
1) beta-D-Glucose 6-phosphate <=> D-Glucono-1,5-lactone 6-phosphate. Reaction R02736 (zwf), as in step 1 of module M00008. Alternatively: beta-D-Glucose 6-phosphate + NAD+ <=> D-Glucono-1,5-lactone 6-phosphate + NADH + H+ (R10907, EC 1.1.1.363). Catalysed by glucose-6-phosphate 1-dehydrogenase: zwf.
2) D-Glucono-1,5-lactone 6-phosphate <=> 6-Phospho-D-gluconate. Reaction R02035 (pgl), as in step 2 of module M00008.
3) 6-Phospho-D-gluconate <=> D-Ribulose 5-phosphate. Reaction R01528 or R10221.
4) D-Ribulose 5-phosphate <=> D-Xylulose 5-phosphate. Reaction R01529.
5) From the product of step 3: D-Ribulose 5-phosphate <=> D-Ribose 5-phosphate. Reaction R01056 (rpiB), as in step 5 of module M00007.
6) D-Ribose 5-phosphate + D-Xylulose 5-phosphate <=> Sedoheptulose 7-phosphate + D-Glyceraldehyde 3-phosphate. Reaction R01641 (tkt), as in step 3 of module M00007.
7) Sedoheptulose 7-phosphate + D-Glyceraldehyde 3-phosphate <=> D-Erythrose 4-phosphate + D-Fructose 6-phosphate. Reaction R08575 (fsa), as in step 2 of module M00007.
8) D-Erythrose 4-phosphate + D-Xylulose 5-phosphate <=> D-Fructose 6-phosphate + D-Glyceraldehyde 3-phosphate. Reaction R01067 (tkt), as in step 1 of module M00007.
9) D-Fructose 6-phosphate <=> alpha-D-Glucose 6-phosphate. Reaction R13199 (pgi), as in step 2 of module M00001.
10) alpha-D-Glucose 6-phosphate <=> beta-D-Glucose 6-phosphate (R02739, EC 5.3.1.9). Catalysed by glucose-6-phosphate isomerase: pgi.

Reductive pentose phosphate cycle (Calvin cycle) (module M00165, partly present)
1) CO2 + D-Ribulose 1,5-bisphosphate <=> 3-Phospho-D-glycerate. Reaction R00024.
2) 3-Phospho-D-glycerate <=> 3-Phospho-D-glyceroyl phosphate. Reaction R01512.
3) 3-Phospho-D-glyceroyl phosphate <=> D-Glyceraldehyde 3-phosphate. Reaction R01061 (gap), as in step 6 of module M00001.
4) D-Glyceraldehyde 3-phosphate <=> Glycerone phosphate. Reaction R01015.
5) D-Glyceraldehyde 3-phosphate + Glycerone phosphate <=> D-Fructose 1,6-bisphosphate. Reaction R01068 (fbaA), as in step 4 of module M00001.
6) D-Fructose 1,6-bisphosphate <=> D-Fructose 6-phosphate. D-Fructose 1,6-bisphosphate + H2O <=> D-Fructose 6-phosphate + Orthophosphate (R00762, EC 3.1.3.11). Catalysed by fructose-1,6-bisphosphatase II / sedoheptulose-1,7-bisphosphatase: glpX (IT971_07795).
7) D-Fructose 6-phosphate + D-Glyceraldehyde 3-phosphate <=> D-Erythrose 4-phosphate + D-Xylulose 5-phosphate. Reaction R01067 (tkt), as in step 1 of module M00007.
8) D-Erythrose 4-phosphate + Glycerone phosphate <=> Sedoheptulose 1,7-bisphosphate. Sedoheptulose 1,7-bisphosphate <=> Glycerone phosphate + D-Erythrose 4-phosphate (R01829, EC 4.1.2.13). Catalysed by fructose-bisphosphate aldolase, class II: fbaA.
9) From the product of step 7: D-Erythrose 4-phosphate + D-Fructose 6-phosphate <=> Sedoheptulose 7-phosphate + D-Glyceraldehyde 3-phosphate. Reaction R08575 (fsa), as in step 2 of module M00007.
10) From the product of step 8: Sedoheptulose 1,7-bisphosphate <=> Sedoheptulose 7-phosphate. Sedoheptulose 1,7-bisphosphate + H2O <=> Sedoheptulose 7-phosphate + Orthophosphate (R01845, EC 3.1.3.11, 3.1.3.37). Catalysed by fructose-1,6-bisphosphatase II / sedoheptulose-1,7-bisphosphatase: glpX.
11) Sedoheptulose 7-phosphate + D-Glyceraldehyde 3-phosphate <=> D-Ribose 5-phosphate + D-Xylulose 5-phosphate. Reaction R01641 (tkt), as in step 3 of module M00007.
12) D-Ribose 5-phosphate <=> D-Ribulose 5-phosphate. Reaction R01056 (rpiB), as in step 5 of module M00007.
13) From the product of step 11: D-Xylulose 5-phosphate <=> D-Ribulose 5-phosphate. Reaction R01529.
14) D-Ribulose 5-phosphate <=> D-Ribulose 1,5-bisphosphate. Reaction R01523.

Heme biosynthesis, plants and bacteria, glutamate => heme (module M00121, partly present)
1) L-Glutamate <=> L-Glutamyl-tRNA(Glu). Reaction R05578.
2) L-Glutamyl-tRNA(Glu) <=> (S)-4-Amino-5-oxopentanoate. Reaction R04109.
3) (S)-4-Amino-5-oxopentanoate <=> 5-Aminolevulinate. Reaction R02272.
4) 5-Aminolevulinate <=> Porphobilinogen. 2 5-Aminolevulinate <=> Porphobilinogen + 2 H2O (R00036, EC 4.2.1.24). Catalysed by porphobilinogen synthase: hemB (IT971_10725).
5) Porphobilinogen <=> Hydroxymethylbilane. 4 Porphobilinogen + H2O <=> Hydroxymethylbilane + 4 Ammonia (R00084, EC 2.5.1.61). Catalysed by hydroxymethylbilane synthase: hemC (IT971_20350).
6) Hydroxymethylbilane <=> Uroporphyrinogen III. Reaction R03165.
7) Uroporphyrinogen III <=> Coproporphyrinogen III. Reaction R03197.
8) Coproporphyrinogen III <=> Protoporphyrinogen IX. Coproporphyrinogen III + Oxygen <=> Protoporphyrinogen IX + 2 CO2 + 2 H2O (R03220, EC 1.3.3.3). Catalysed by coproporphyrinogen III oxidase: hemF (IT971_17690). Alternatively: Coproporphyrinogen III + 2 S-Adenosyl-L-methionine <=> Protoporphyrinogen IX + 2 CO2 + 2 L-Methionine + 2 5'-Deoxyadenosine (R06895, EC 1.3.98.3). Catalysed by oxygen-independent coproporphyrinogen III oxidase: hemN (IT971_06715).
9) Protoporphyrinogen IX <=> Protoporphyrin. Protoporphyrinogen IX + 3 Acceptor <=> Protoporphyrin + 3 Reduced acceptor (R12605, EC 1.3.99.-). Catalysed by protoporphyrinogen IX oxidase: hemJ (IT971_21310).
10) Protoporphyrin <=> Heme. Protoporphyrin + Fe2+ <=> Heme + 2 H+ (R00310, EC 4.98.1.1). Catalysed by protoporphyrin/coproporphyrin ferrochelatase: hemH (IT971_21305).

Pimeloyl-ACP biosynthesis, BioC-BioH pathway, malonyl-ACP => pimeloyl-ACP (module M00572, partly present)
1) Malonyl-[acyl-carrier protein] <=> Malonyl-[acp] methyl ester. Reaction R09543.
2) Malonyl-[acp] methyl ester <=> 3-Ketoglutaryl-[acp] methyl ester. Reaction R10115.
3) 3-Ketoglutaryl-[acp] methyl ester <=> 3-Hydroxyglutaryl-[acp] methyl ester. 3-Ketoglutaryl-[acp] methyl ester + NADPH + H+ <=> 3-Hydroxyglutaryl-[acp] methyl ester + NADP+ (R10116, EC 1.1.1.100). Catalysed by 3-oxoacyl-[acyl-carrier protein] reductase: fabG.
4) 3-Hydroxyglutaryl-[acp] methyl ester <=> Enoylglutaryl-[acp] methyl ester. 3-Hydroxyglutaryl-[acp] methyl ester <=> Enoylglutaryl-[acp] methyl ester + H2O (R10117, EC 4.2.1.59). Catalysed by 3-hydroxyacyl-[acyl-carrier-protein] dehydratase: fabZ.
5) Enoylglutaryl-[acp] methyl ester <=> Glutaryl-[acp] methyl ester. Enoylglutaryl-[acp] methyl ester + NADPH + H+ <=> Glutaryl-[acp] methyl ester + NADP+ (R10118, EC 1.3.1.10). Catalysed by enoyl-[acyl-carrier protein] reductase I: fabI.
6) Glutaryl-[acp] methyl ester <=> 3-Ketopimeloyl-[acp] methyl ester. Reaction R10119.
7) 3-Ketopimeloyl-[acp] methyl ester <=> 3-Hydroxypimeloyl-[acp] methyl ester. 3-Ketopimeloyl-[acp] methyl ester + NADPH + H+ <=> 3-Hydroxypimeloyl-[acp] methyl ester + NADP+ (R10120, EC 1.1.1.100). Catalysed by 3-oxoacyl-[acyl-carrier protein] reductase: fabG.
8) 3-Hydroxypimeloyl-[acp] methyl ester <=> Enoylpimeloyl-[acp] methyl ester. 3-Hydroxypimeloyl-[acp] methyl ester <=> Enoylpimeloyl-[acp] methyl ester + H2O (R10121, EC 4.2.1.59). Catalysed by 3-hydroxyacyl-[acyl-carrier-protein] dehydratase: fabZ.
9) Enoylpimeloyl-[acp] methyl ester <=> Pimeloyl-[acyl-carrier protein] methyl ester. Enoylpimeloyl-[acp] methyl ester + NADPH + H+ <=> Pimeloyl-[acyl-carrier protein] methyl ester + NADP+ (R10122, EC 1.3.1.10). Catalysed by enoyl-[acyl-carrier protein] reductase I: fabI.
10) Pimeloyl-[acyl-carrier protein] methyl ester <=> Pimeloyl-[acyl-carrier protein]. Reaction R09725.

Cobalamin biosynthesis, aerobic, uroporphyrinogen III => precorrin 2 => cobyrinate a,c-diamide (module M00925, partly present)
1) Uroporphyrinogen III <=> Precorrin 2. 2 S-Adenosyl-L-methionine + Uroporphyrinogen III <=> 2 S-Adenosyl-L-homocysteine + Precorrin 2 (R03194, EC 2.1.1.107). Catalysed by uroporphyrin-III C-methyltransferase: cobA (IT971_22165).
2) Precorrin 2 <=> Precorrin 3A. S-Adenosyl-L-methionine + Precorrin 2 <=> S-Adenosyl-L-homocysteine + Precorrin 3A + H+ (R03948, EC 2.1.1.130). Catalysed by precorrin-2/cobalt-factor-2 C20-methyltransferase: cobI (IT971_22020).
3) Precorrin 3A <=> Precorrin 3B. Reaction R05217.
4) Precorrin 3B <=> Precorrin 4. S-Adenosyl-L-methionine + Precorrin 3B <=> S-Adenosyl-L-homocysteine + Precorrin 4 (R05180, EC 2.1.1.131). Catalysed by cobalt-precorrin 5A hydrolase / cobalt-factor III methyltransferase / precorrin-3B C17-methyltransferase: cobJ (IT971_22015).
5) Precorrin 4 <=> Precorrin 5. S-Adenosyl-L-methionine + Precorrin 4 <=> S-Adenosyl-L-homocysteine + Precorrin 5 (R05181, EC 2.1.1.133). Catalysed by precorrin-4/cobalt-precorrin-4 C11-methyltransferase: cobM (IT971_22010).
6) Precorrin 5 <=> Precorrin 6X. Reaction R05219.
7) Precorrin 6X <=> Precorrin 6Y. Reaction R05150.
8) Precorrin 6Y <=> Precorrin 8X. Reaction R05149.
9) Precorrin 8X <=> Hydrogenobyrinate (R05177, EC 5.4.99.61). Catalysed by precorrin-8X/cobalt-precorrin-8 methylmutase: IT971_22030.
10) Hydrogenobyrinate <=> Hydrogenobyrinate a,c diamide. Reaction R05224.
11) Hydrogenobyrinate a,c diamide <=> Cob(II)yrinate a,c diamide. Hydrogenobyrinate a,c diamide + Cobalt ion + ATP + H2O <=> Cob(II)yrinate a,c diamide + Orthophosphate + ADP + H+ (R05227, EC 6.6.1.2). Catalysed by cobaltochelatase CobN: cobN (IT971_22095); cobaltochelatase CobS: cobS (IT971_01895); cobaltochelatase CobT: cobT (IT971_01900).

C5 isoprenoid biosynthesis, non-mevalonate pathway (module M00096, partly present)
1) D-Glyceraldehyde 3-phosphate + Pyruvate <=> 1-Deoxy-D-xylulose 5-phosphate. Reaction R05636.
2) 1-Deoxy-D-xylulose 5-phosphate <=> 2-C-Methyl-D-erythritol 4-phosphate. Reaction R05688.
3) 2-C-Methyl-D-erythritol 4-phosphate <=> 4-(Cytidine 5'-diphospho)-2-C-methyl-D-erythritol. 2-C-Methyl-D-erythritol 4-phosphate + CTP <=> 4-(Cytidine 5'-diphospho)-2-C-methyl-D-erythritol + Diphosphate (R05633, EC 2.7.7.60). Catalysed by 2-C-methyl-D-erythritol 4-phosphate cytidylyltransferase / 2-C-methyl-D-erythritol 2,4-cyclodiphosphate synthase: IT971_10545.
4) 4-(Cytidine 5'-diphospho)-2-C-methyl-D-erythritol <=> 2-Phospho-4-(cytidine 5'-diphospho)-2-C-methyl-D-erythritol. Reaction R05634.
5) 2-Phospho-4-(cytidine 5'-diphospho)-2-C-methyl-D-erythritol <=> 2-C-Methyl-D-erythritol 2,4-cyclodiphosphate. 2-Phospho-4-(cytidine 5'-diphospho)-2-C-methyl-D-erythritol <=> 2-C-Methyl-D-erythritol 2,4-cyclodiphosphate + CMP (R05637, EC 4.6.1.12). Catalysed by 2-C-methyl-D-erythritol 4-phosphate cytidylyltransferase / 2-C-methyl-D-erythritol 2,4-cyclodiphosphate synthase: IT971_10545.
6) 2-C-Methyl-D-erythritol 2,4-cyclodiphosphate <=> 1-Hydroxy-2-methyl-2-butenyl 4-diphosphate. 2-C-Methyl-D-erythritol 2,4-cyclodiphosphate + 2 Reduced ferredoxin <=> 1-Hydroxy-2-methyl-2-butenyl 4-diphosphate + H2O + 2 Oxidized ferredoxin (R08689, EC 1.17.7.1). Catalysed by (E)-4-hydroxy-3-methylbut-2-enyl-diphosphate synthase: ispG (IT971_15715). Alternatively: 1-Hydroxy-2-methyl-2-butenyl 4-diphosphate + H2O + Oxidized flavodoxin <=> 2-C-Methyl-D-erythritol 2,4-cyclodiphosphate + Reduced flavodoxin (R10859, EC 1.17.7.3). Catalysed by (E)-4-hydroxy-3-methylbut-2-enyl-diphosphate synthase: ispG.
7) 1-Hydroxy-2-methyl-2-butenyl 4-diphosphate <=> Isopentenyl diphosphate. 1-Hydroxy-2-methyl-2-butenyl 4-diphosphate + 2 Reduced ferredoxin + 2 H+ <=> Isopentenyl diphosphate + 2 Oxidized ferredoxin + H2O (R05884, EC 1.17.7.4). Catalysed by 4-hydroxy-3-methylbut-2-en-1-yl diphosphate reductase: ispH (IT971_18690).
8) Isopentenyl diphosphate <=> Dimethylallyl diphosphate. Reaction R01123.

Deoxyribonucleotide biosynthesis, ADP/GDP/CDP/UDP => dATP/dGTP/dCTP/dUTP (module M00053, partly present)
1) ADP <=> dADP. Reaction R02017.
2) dADP <=> dATP. ATP + dADP <=> ADP + dATP (R01137, EC 2.7.4.6). Catalysed by nucleoside-diphosphate kinase: ndk.
3) New starting compound: GDP <=> dGDP. Reaction R02019.
4) dGDP <=> dGTP. ATP + dGDP <=> ADP + dGTP (R01857, EC 2.7.4.6). Catalysed by nucleoside-diphosphate kinase: ndk.
5) New starting compound: CDP <=> dCDP. Reaction R02024.
6) dCDP <=> dCTP. ATP + dCDP <=> ADP + dCTP (R02326, EC 2.7.4.6). Catalysed by nucleoside-diphosphate kinase: ndk.
7) New starting compound: UDP <=> dUDP. Reaction R02018.
8) dUDP <=> dUTP. Reaction R02331 (ndk), as in step 2 of module M00938.

Tyrosine degradation, tyrosine => homogentisate (module M00044, partly present)
1) L-Tyrosine <=> 3-(4-Hydroxyphenyl)pyruvate. L-Tyrosine + 2-Oxoglutarate <=> 3-(4-Hydroxyphenyl)pyruvate + L-Glutamate (R00734, EC 2.6.1.1). Catalysed by aspartate aminotransferase: IT971_17470.
2) 3-(4-Hydroxyphenyl)pyruvate <=> Homogentisate. 3-(4-Hydroxyphenyl)pyruvate + Oxygen <=> Homogentisate + CO2 (R02521, EC 1.13.11.27). Catalysed by 4-hydroxyphenylpyruvate dioxygenase: hppD (IT971_02155).
3) Homogentisate <=> 4-Maleylacetoacetate. Homogentisate + Oxygen <=> 4-Maleylacetoacetate (R02519, EC 1.13.11.5). Catalysed by homogentisate 1,2-dioxygenase: IT971_18180.
4) 4-Maleylacetoacetate <=> 4-Fumarylacetoacetate (R03181, EC 5.2.1.2). Catalysed by maleylacetoacetate isomerase: maiA (IT971_02200).
5) 4-Fumarylacetoacetate <=> Acetoacetate + Fumarate. Reaction R01364.

Molybdenum cofactor biosynthesis, GTP => molybdenum cofactor (module M00880, partly present)
1) GTP <=> (8S)-3',8-Cyclo-7,8-dihydroguanosine 5'-triphosphate. GTP + S-Adenosyl-L-methionine + Reduced acceptor <=> (8S)-3',8-Cyclo-7,8-dihydroguanosine 5'-triphosphate + 5'-Deoxyadenosine + L-Methionine + Acceptor (R09394, EC 4.1.99.22). Catalysed by GTP 3',8-cyclase: moaA (IT971_03330).
2) (8S)-3',8-Cyclo-7,8-dihydroguanosine 5'-triphosphate <=> Precursor Z. (8S)-3',8-Cyclo-7,8-dihydroguanosine 5'-triphosphate + H2O <=> Precursor Z + Diphosphate (R11372, EC 4.6.1.17). Catalysed by cyclic pyranopterin monophosphate synthase: moaC (IT971_11015).
3) Precursor Z <=> Molybdopterin. Precursor Z + 2 Thiocarboxy-[sulfur-carrier protein] <=> Molybdopterin + 2 Sulfur-carrier protein (R09395, EC 2.8.1.12). Catalysed by molybdopterin synthase catalytic subunit: moaE (IT971_18930).
4) Molybdopterin <=> Adenylated molybdopterin. ATP + Molybdopterin <=> Diphosphate + Adenylated molybdopterin (R09726, EC 2.7.7.75). Catalysed by molybdopterin adenylyltransferase: moaB (IT971_09680).
5) Adenylated molybdopterin <=> Molybdoenzyme molybdenum cofactor. Reaction R09735.

Ornithine-ammonia cycle (module M00978, partly present)
1) Ammonia <=> L-Glutamine. ATP + L-Glutamate + Ammonia <=> ADP + Orthophosphate + L-Glutamine (R00253, EC 6.3.1.2). Catalysed by glutamine synthetase: IT971_11420.
2) L-Glutamine <=> Carbamoyl phosphate. 2 ATP + L-Glutamine + HCO3- + H2O <=> 2 ADP + Orthophosphate + L-Glutamate + Carbamoyl phosphate (R00575, EC 6.3.5.5). Catalysed by carbamoyl-phosphate synthase large subunit: carB (IT971_17375); carbamoyl-phosphate synthase small subunit: carA (IT971_17370).
3) Carbamoyl phosphate <=> L-Citrulline. Carbamoyl phosphate + L-Ornithine <=> Orthophosphate + L-Citrulline (R01398, EC 2.1.3.3). Catalysed by ornithine carbamoyltransferase: argF (IT971_00120).
4) L-Citrulline <=> N-(L-Arginino)succinate. Reaction R01954.
5) N-(L-Arginino)succinate <=> L-Arginine. N-(L-Arginino)succinate <=> Fumarate + L-Arginine (R01086, EC 4.3.2.1). Catalysed by argininosuccinate lyase: argH (IT971_18810).
6) L-Arginine <=> CO2 + Ammonia. Reaction R13308.

Guanine ribonucleotide biosynthesis, IMP => GDP,GTP (module M00050, partly present)
1) IMP <=> Xanthosine 5'-phosphate. IMP + NAD+ + H2O <=> Xanthosine 5'-phosphate + NADH + H+ (R01130, EC 1.1.1.205). Catalysed by IMP dehydrogenase: guaB (IT971_05175).
2) Xanthosine 5'-phosphate <=> GMP. Reaction R01230 or R01231.
3) GMP <=> GDP. ATP + GMP <=> ADP + GDP (R00332, EC 2.7.4.8). Catalysed by guanylate kinase: gmk (IT971_12955).
4) GDP <=> GTP. ATP + GDP <=> ADP + GTP (R00330, EC 2.7.4.6). Catalysed by nucleoside-diphosphate kinase: ndk.

NAD biosynthesis, aspartate => quinolinate => NAD (module M00115, partly present)
1) L-Aspartate <=> Iminoaspartate. L-Aspartate + Oxygen <=> Iminoaspartate + Hydrogen peroxide (R00481, EC 1.4.3.16). Catalysed by L-aspartate oxidase: nadB (IT971_01660).
2) Iminoaspartate <=> Quinolinate. Quinolinate + 2 H2O + Orthophosphate <=> Iminoaspartate + Glycerone phosphate (R04292, EC 2.5.1.72). Catalysed by quinolinate synthase: nadA (IT971_01115).
3) Quinolinate <=> Nicotinate D-ribonucleotide. Nicotinate D-ribonucleotide + Diphosphate + CO2 <=> Quinolinate + 5-Phospho-alpha-D-ribose 1-diphosphate (R03348, EC 2.4.2.19). Catalysed by nicotinate-nucleotide pyrophosphorylase (carboxylating): nadC (IT971_01110), nadC (IT971_21465).
4) Nicotinate D-ribonucleotide <=> Deamino-NAD+. Reaction R03005.
5) Deamino-NAD+ <=> NAD+. Reaction R00189 or R00257.

Assimilatory sulfate reduction, sulfate => H2S (module M00176, partly present)
1) Sulfate <=> Adenylyl sulfate. ATP + Sulfate <=> Diphosphate + Adenylyl sulfate (R00529, EC 2.7.7.4). Catalysed by bifunctional enzyme CysN/CysC: cysN (IT971_13475); sulfate adenylyltransferase subunit 2: cysD (IT971_13470).
2) Adenylyl sulfate <=> 3'-Phosphoadenylyl sulfate. ATP + Adenylyl sulfate <=> ADP + 3'-Phosphoadenylyl sulfate (R00509, EC 2.7.1.25). Catalysed by bifunctional enzyme CysN/CysC: cysN.
3) 3'-Phosphoadenylyl sulfate <=> Sulfite. Thioredoxin + 3'-Phosphoadenylyl sulfate <=> Thioredoxin disulfide + Sulfite + Adenosine 3',5'-bisphosphate (R02021, EC 1.8.4.8). Catalysed by phosphoadenosine phosphosulfate reductase: IT971_03075.
4) Sulfite <=> Hydrogen sulfide. Reaction R00858 or R00859.

Isoleucine biosynthesis, pyruvate => 2-oxobutanoate (module M00535, partly present)
1) Pyruvate <=> (R)-2-Methylmalate. Reaction R07399.
2) (R)-2-Methylmalate <=> 2-Methylmaleate. (R)-2-Methylmalate <=> 2-Methylmaleate + H2O (R03896, EC 4.2.1.35). Catalysed by 3-isopropylmalate/(R)-2-methylmalate dehydratase large subunit: leuC; 3-isopropylmalate/(R)-2-methylmalate dehydratase small subunit: leuD.
3) 2-Methylmaleate <=> D-erythro-3-Methylmalate. 2-Methylmaleate + H2O <=> D-erythro-3-Methylmalate (R03898, EC 4.2.1.35). Catalysed by 3-isopropylmalate/(R)-2-methylmalate dehydratase large subunit: leuC; 3-isopropylmalate/(R)-2-methylmalate dehydratase small subunit: leuD.
4) D-erythro-3-Methylmalate <=> 2-Oxobutanoate. 2-Oxobutanoate + CO2 + NADH + H+ <=> D-erythro-3-Methylmalate + NAD+ (R00994, EC 1.1.1.85). Catalysed by 3-isopropylmalate dehydrogenase: leuB.

Arginine succinyltransferase pathway, arginine => glutamate (module M00879, partly present)
1) L-Arginine <=> N2-Succinyl-L-arginine. Succinyl-CoA + L-Arginine <=> CoA + N2-Succinyl-L-arginine (R00832, EC 2.3.1.109). Catalysed by arginine N-succinyltransferase: astA (IT971_13440).
2) N2-Succinyl-L-arginine <=> N2-Succinyl-L-ornithine. N2-Succinyl-L-arginine + 2 H2O <=> N2-Succinyl-L-ornithine + CO2 + 2 Ammonia (R04189, EC 3.5.3.23). Catalysed by succinylarginine dihydrolase: astB (IT971_13450).
3) N2-Succinyl-L-ornithine <=> N-Succinyl-L-glutamate 5-semialdehyde. Reaction R04217.
4) N-Succinyl-L-glutamate 5-semialdehyde <=> N-Succinyl-L-glutamate. N-Succinyl-L-glutamate 5-semialdehyde + NAD+ + H2O <=> N-Succinyl-L-glutamate + NADH + H+ (R05049, EC 1.2.1.71). Catalysed by succinylglutamic semialdehyde dehydrogenase: astD (IT971_13445).
5) N-Succinyl-L-glutamate <=> L-Glutamate. Reaction R00411.

Pantothenate biosynthesis, 2-oxoisovalerate/spermine => pantothenate (module M00913, partly present)
1) 3-Methyl-2-oxobutanoic acid <=> 2-Dehydropantoate. 5,10-Methylenetetrahydrofolate + 3-Methyl-2-oxobutanoic acid + H2O <=> Tetrahydrofolate + 2-Dehydropantoate (R01226, EC 2.1.2.11). Catalysed by 3-methyl-2-oxobutanoate hydroxymethyltransferase: panB (IT971_01475).
2) 2-Dehydropantoate <=> (R)-Pantoate. Reaction R02472.
3) New starting compound: Spermine <=> 3-Aminopropanal. Reaction R09076.
4) 3-Aminopropanal <=> beta-Alanine. 3-Aminopropanal + NAD+ + H2O <=> beta-Alanine + NADH + H+ (R00904, EC 1.2.1.3). Catalysed by aldehyde dehydrogenase (NAD+): IT971_10750.
5) (R)-Pantoate + beta-Alanine <=> Pantothenate. ATP + (R)-Pantoate + beta-Alanine <=> AMP + Diphosphate + Pantothenate (R02473, EC 6.3.2.1). Catalysed by pantoate--beta-alanine ligase: IT971_01470.

Thiamine biosynthesis, archaea, AIR (+ NAD+) => TMP/TPP (module M00896, partly present)
1) Glycine + NAD+ <=> ADP-5-ethyl-4-methylthiazole-2-carboxylate. Reaction R12026.
2) ADP-5-ethyl-4-methylthiazole-2-carboxylate <=> 2-(2-Carboxy-4-methylthiazol-5-yl)ethyl phosphate. Reaction R10711.
3) New starting compound: Aminoimidazole ribotide <=> 4-Amino-2-methyl-5-(phosphooxymethyl)pyrimidine. Aminoimidazole ribotide + S-Adenosyl-L-methionine <=> 4-Amino-2-methyl-5-(phosphooxymethyl)pyrimidine + 5'-Deoxyadenosine + L-Methionine + Formate + CO (R03472, EC 4.1.99.17). Catalysed by phosphomethylpyrimidine synthase: thiC (IT971_01230).
4) 4-Amino-2-methyl-5-(phosphooxymethyl)pyrimidine <=> 4-Amino-5-hydroxymethyl-2-methylpyrimidine diphosphate. ATP + 4-Amino-2-methyl-5-(phosphooxymethyl)pyrimidine <=> ADP + 4-Amino-5-hydroxymethyl-2-methylpyrimidine diphosphate (R04509, EC 2.7.4.7). Catalysed by hydroxymethylpyrimidine/phosphomethylpyrimidine kinase: thiD (IT971_06985).
5) 4-Amino-5-hydroxymethyl-2-methylpyrimidine diphosphate + 2-(2-Carboxy-4-methylthiazol-5-yl)ethyl phosphate <=> Thiamin monophosphate. Reaction R10712.
6) Thiamin monophosphate <=> Thiamin diphosphate. ATP + Thiamin monophosphate <=> ADP + Thiamin diphosphate (R00617, EC 2.7.4.16). Catalysed by thiamine-monophosphate kinase: thiL (IT971_10610).

Further reactions
Palmitoyl-CoA <=> trans-Hexadec-2-enoyl-CoA. Palmitoyl-CoA + FAD <=> trans-Hexadec-2-enoyl-CoA + FADH2 (R01279, EC 1.3.8.7). Catalysed by acyl-CoA dehydrogenase: IT971_14430.
Tetradecanoyl-CoA <=> trans-Tetradec-2-enoyl-CoA. Tetradecanoyl-CoA + FAD <=> trans-Tetradec-2-enoyl-CoA + FADH2 (R03990, EC 1.3.8.7). Catalysed by acyl-CoA dehydrogenase: IT971_14430.
Lauroyl-CoA <=> 2-trans-Dodecenoyl-CoA. Lauroyl-CoA + FAD <=> 2-trans-Dodecenoyl-CoA + FADH2 (R03857, EC 1.3.8.7). Catalysed by acyl-CoA dehydrogenase: IT971_14430.
Decanoyl-CoA <=> trans-Dec-2-enoyl-CoA. Decanoyl-CoA + FAD <=> trans-Dec-2-enoyl-CoA + FADH2 (R04754, EC 1.3.8.7). Catalysed by acyl-CoA dehydrogenase: IT971_14430.
Octanoyl-CoA <=> trans-Oct-2-enoyl-CoA. Octanoyl-CoA + FAD <=> trans-Oct-2-enoyl-CoA + FADH2 (R03777, EC 1.3.8.7). Catalysed by acyl-CoA dehydrogenase: IT971_14430.
Hexanoyl-CoA <=> trans-Hex-2-enoyl-CoA. Hexanoyl-CoA + FAD <=> trans-Hex-2-enoyl-CoA + FADH2 (R04751, EC 1.3.8.7). Catalysed by acyl-CoA dehydrogenase: IT971_14430.
3-Oxohexanoyl-CoA <=> Butanoyl-CoA + Acetyl-CoA. Acetyl-CoA + Butanoyl-CoA <=> CoA + 3-Oxohexanoyl-CoA (R01177, EC 2.3.1.9). Catalysed by acetyl-CoA C-acetyltransferase: IT971_17770.
Butanoyl-CoA <=> Crotonoyl-CoA. Butanoyl-CoA + FAD <=> FADH2 + Crotonoyl-CoA (R01175, EC 1.3.8.7). Catalysed by acyl-CoA dehydrogenase: IT971_14430.
Acetoacetyl-CoA <=> Acetyl-CoA. 2 Acetyl-CoA <=> CoA + Acetoacetyl-CoA (R00238, EC 2.3.1.9). Catalysed by acetyl-CoA C-acetyltransferase: IT971_17770.
Acetyl-CoA <=> Malonyl-CoA. ATP + Acetyl-CoA + HCO3- <=> ADP + Orthophosphate + Malonyl-CoA (R00742, EC 6.4.1.2). Catalysed by acetyl-CoA carboxylase, biotin carboxylase subunit: accC (IT971_12680); acetyl-CoA carboxylase biotin carboxyl carrier protein: accB (IT971_12675).
